Peptidoglycan biosynthesis in [Clostridium] sp. CAG:138 (metagenomic species pangenome msp_0144)
Subsystem of Gut microbiome atlas model msp_0144, a genome-scale metabolic model of [Clostridium] sp. CAG:138 (metagenomic species pangenome msp_0144). It holds 8 reactions.
The model file names no subsystems; reactions are grouped by the subsystem or pathway that their identifiers have in BiGG, VMH, KEGG or MetaCyc, so a group may be only a fragment of its pathway.

- ATP + Ala-Ala + UDP-N-acetylmuramoyl-L-alanyl-D-glutamyl-L-lysine → ADP + Phosphate + H+ + UDP-N-acetylmuramoyl-L-alanyl-D-glutamyl-L-lysyl-D-alanyl-D-alanine in the cytosol. UDP-N-acetylmuramoyl-L-alanyl-D-glutamyl-L-lysine:alanyl-D-alanine (EC 6.3.2.10), no gene assigned.
- ATP + Ala-Ala + UDP-N-acetylmuramoyl-L-alanyl-gamma-D-glutamyl-L-lysine → ADP + Phosphate + H+ + UDPMurAc(oyl-L-Ala-D-gamma-Glu-L-Lys-D-Ala-D-Ala) in the cytosol. UDP-N-acetylmuramoyl-L-alanyl-D-glutamyl-L-lysine:alanyl-D-alanine (EC 6.3.2.10), no gene assigned.
- Undecaprenylphosphate + UDPMurAc(oyl-L-Ala-D-gamma-Glu-L-Lys-D-Ala-D-Ala) ⇌ UMP + MurAc(oyl-L-Ala-D-gamma-Glu-L-Lys-D-Ala-D-Ala)-diphospho- undecaprenol in the cytosol. UDPMurAc(oyl-L-Ala-D-gamma-Glu-L-Lys-D-Ala-D-Ala):undecaprenyl- (EC 2.7.8.13), no gene assigned.
- Undecaprenylphosphate + UDP-N-acetylmuramoyl-L-alanyl-D-glutamyl-6-carboxy-L-lysyl-D-alanyl- D-alanine ⇌ UMP + Undecaprenyl-diphospho-N-acetylmuramoyl-L-alanyl-D-glutamyl-meso-2-6-diaminopimeloyl-D-alanyl-D-alanine in the cytosol. UDPMurAc(oyl-L-Ala-D-gamma-Glu-L-Lys-D-Ala-D-Ala):undecaprenyl- (EC 2.7.8.13), no gene assigned.
- UDP-N-acetylglucosamine + Undecaprenyl-diphospho-N-acetylmuramoyl-L-alanyl-D-glutamyl-meso-2-6-diaminopimeloyl-D-alanyl-D-alanine ⇌ UDP + Undecaprenyl-diphospho-N-acetylmuramoyl--N-acetylglucosamine-L-ala-D-glu-meso-2-6-diaminopimeloyl-D-ala-D-ala in the cytosol. UDP-N-acetylglucosamine-N-acetylmuramyl-(pentapeptide)pyrophosphoryl-undecaprenol N-acetylglucosamine transferase (EC 2.4.1.227), no gene assigned.
- UDP-N-acetylglucosamine + MurAc(oyl-L-Ala-D-gamma-Glu-L-Lys-D-Ala-D-Ala)-diphospho- undecaprenol ⇌ UDP + Undecaprenyl-diphospho-N-acetylmuramoyl-(N-acetylglucosamine)-L-alanyl-gamma-D-glutamyl-L-lysyl-D-alanyl-D-alanine in the cytosol. UDP-N-acetylglucosamine-N-acetylmuramyl-(pentapeptide)pyrophosphoryl-undecaprenol N-acetylglucosamine transferase (EC 2.4.1.227), no gene assigned.
- ATP + NH3 + Undecaprenyl-diphospho-N-acetylmuramoyl-(N-acetylglucosamine)-L-alanyl-gamma-D-glutamyl-L-lysyl-D-alanyl-D-alanine → ADP + Phosphate + H+ + Undecaprenyl-diphospho-N-acetylmuramoyl-(N-acetylglucosamine)-L-alanyl-D-isoglutaminyl-L-lysyl-D-alanyl-D-alanine in the cytosol. Undecaprenyl-diphospho-N-acetylmuramoyl-(N-acetylglucosamine)- (EC 6.3.1.2), no gene assigned.
- H2O + Bactoprenyl diphosphate → Phosphate + H+ + Undecaprenylphosphate in the cytosol. Undecaprenyl-diphosphate phosphohydrolase (EC 3.6.1.27), no gene assigned.